A KEGG organism pathway
Organism: Kosakonia sp. SMBL-WEM22 (Prokaryotes > Bacteria > Enterobacteria > Kosakonia)
The steps and any description are KEGG's general ones. This genome's genes are matched to them by orthology.

Interactions and regulation (reference wiring, genes placed by orthology)
- Key: -> activation, -| inhibition, => induced expression, =| repressed expression, --- binding, -+- dissociation, ..> indirect effect, -/- lost interaction, ... state change.
- ptsI -> ptsH (phosphorylation)
- ptsH -> the complex of crr + ptsG; HF650_07180 [nagE]; the complex of HF650_10690 [malX]/HF650_17600 [malX] + crr; HF650_18665 [scrA]; bglF group (bglF, HF650_06565 [bglF], HF650_07700 [bglF], HF650_07820 [bglF], HF650_19030 [bglF], HF650_05915 [bglF]); the complex of ascF + crr; the complex of treB + crr; the complex of murP + crr; the complex of chbC group (chbC, HF650_00175 [celB], HF650_03690 [celB], HF650_08005 [celB], HF650_19550 [celB]) + HF650_00180 [celA]/HF650_19140 [celA]/HF650_23015 [celA] + HF650_00165 [celC]/HF650_23020 [celC]; HF650_00765 [mtlA]; the complex of HF650_13375 [manZ] + HF650_13370 [manY] + manX; the complex of HF650_18920 [srlE] + srlB + srlA; HF650_06170 [ptsG] (phosphorylation)
- The complex of crr + ptsG is linked to D-Glucose 6-phosphate (relation type not given)
- The complex of HF650_13375 [manZ] + HF650_13370 [manY] + manX is linked to D-Mannose 6-phosphate (relation type not given)
- HF650_06170 [ptsG] is linked to D-Glucose 6-phosphate (relation type not given)
- HF650_07180 [nagE] is linked to N-Acetyl-D-glucosamine 6-phosphate (relation type not given)
- The complex of HF650_10690 [malX]/HF650_17600 [malX] + crr is linked to Maltose 6'-phosphate/D-Glucose 6-phosphate (relation type not given)
- bglF group is linked to Arbutin 6-phosphate/Salicin 6-phosphate (relation type not given)
- HF650_18665 [scrA] is linked to Sucrose 6-phosphate (relation type not given)
- The complex of ascF + crr is linked to Arbutin 6-phosphate/Salicin 6-phosphate/6-Phospho-beta-D-glucosyl-(1,4)-D-glucose (relation type not given)
- The complex of murP + crr is linked to N-Acetylmuramic acid 6-phosphate (relation type not given)
- The complex of treB + crr is linked to alpha,alpha'-Trehalose 6-phosphate (relation type not given)
- The complex of HF650_18920 [srlE] + srlB + srlA is linked to Sorbitol 6-phosphate (relation type not given)
- HF650_00765 [mtlA] is linked to D-Mannitol 1-phosphate (relation type not given)
- The complex of chbC group + HF650_00180 [celA]/HF650_19140 [celA]/HF650_23015 [celA] + HF650_00165 [celC]/HF650_23020 [celC] is linked to N,N'-Diacetylchitobiose 6'-phosphate/6-Phospho-beta-D-glucosyl-(1,4)-D-glucose (relation type not given)
- ptsI -> fruB/ptsH (phosphorylation)
- fruB/ptsH -> fruA (phosphorylation)
- D-Glucose is linked to the complex of crr + ptsG (relation type not given)
- D-Mannose is linked to the complex of HF650_13375 [manZ] + HF650_13370 [manY] + manX (relation type not given)
- fruK is linked to beta-D-Fructose 1,6-bisphosphate (relation type not given)
- N-Acetyl-D-glucosamine is linked to HF650_07180 [nagE] (relation type not given)
- Maltose/D-Glucose is linked to the complex of HF650_10690 [malX]/HF650_17600 [malX] + crr (relation type not given)
- D-Glucose/D-Glucoside is linked to HF650_06170 [ptsG] (relation type not given)
- ptsP -> npr (phosphorylation)
- npr -> ptsN (phosphorylation)
- Sucrose is linked to HF650_18665 [scrA] (relation type not given)
- Arbutin/Salicin is linked to bglF group (relation type not given)
- Arbutin/Salicin/Cellobiose is linked to the complex of ascF + crr (relation type not given)
- Nitrogen is linked to ptsN (relation type not given)
- alpha,alpha-Trehalose is linked to the complex of treB + crr (relation type not given)
- N-Acetylmuramate is linked to the complex of murP + crr (relation type not given)
- D-Sorbitol is linked to the complex of HF650_18920 [srlE] + srlB + srlA (relation type not given)
- Mannitol is linked to HF650_00765 [mtlA] (relation type not given)
- Cellobiose/Chitobiose is linked to the complex of chbC group + HF650_00180 [celA]/HF650_19140 [celA]/HF650_23015 [celA] + HF650_00165 [celC]/HF650_23020 [celC] (relation type not given)

Genes
- ptsI (HF650_17125): phosphoenolpyruvate-protein phosphotransferase PtsI [K08483; EC 2.7.3.9]
- ptsH (HF650_17120): phosphocarrier protein Hpr [K02784]
- HF650_06170: PTS transporter subunit EIIC [K20118; EC 2.7.1.199]
- crr (HF650_17130): PTS glucose transporter subunit IIA [K02777; EC 2.7.1.-]
- ptsG (HF650_09420): PTS glucose transporter subunit IIBC [K02779; EC 2.7.1.199]
- HF650_07180: PTS transporter subunit EIIC [K02804; EC 2.7.1.193]
- HF650_10690: PTS maltose transporter subunit IICB [K02791; EC 2.7.1.199, 2.7.1.208]
- HF650_17600: PTS transporter subunit EIIC [K02791; EC 2.7.1.199, 2.7.1.208]
- HF650_18665: PTS sucrose transporter subunit IIBC [K02810; EC 2.7.1.211]
- HF650_06565: PTS transporter subunit EIIC [K02757; EC 2.7.1.-]
- HF650_07700: PTS transporter subunit EIIC [K02757; EC 2.7.1.-]
- HF650_07820: PTS transporter subunit EIIC [K02757; EC 2.7.1.-]
- bglF (HF650_15690): PTS beta-glucoside transporter subunit IIABC [K02757; EC 2.7.1.-]
- HF650_19030: PTS transporter subunit EIIC [K02757; EC 2.7.1.-]
- HF650_05915: PTS transporter subunit EIIC [K02757; EC 2.7.1.-]
- ascF (HF650_18985): PTS cellobiose/arbutin/salicin transporter subunit IIBC [K02753; EC 2.7.1.-]
- treB (HF650_05850): PTS trehalose transporter subunit IIBC [K02819; EC 2.7.1.201]
- murP (HF650_03505): PTS N-acetylmuramic acid transporter subunit IIBC [K11192; EC 2.7.1.192]
- HF650_00765: PTS mannitol transporter subunit IICBA [K02800; EC 2.7.1.197]
- HF650_00165: PTS lactose/cellobiose transporter subunit IIA [K02759; EC 2.7.1.196, 2.7.1.205]
- HF650_23020: PTS lactose/cellobiose transporter subunit IIA [K02759; EC 2.7.1.196, 2.7.1.205]
- HF650_00180: PTS sugar transporter subunit IIB [K02760; EC 2.7.1.196, 2.7.1.205]
- HF650_19140: PTS sugar transporter subunit IIB [K02760; EC 2.7.1.196, 2.7.1.205]
- HF650_23015: PTS sugar transporter subunit IIB [K02760; EC 2.7.1.196, 2.7.1.205]
- HF650_00175: PTS sugar transporter subunit IIC [K02761]
- HF650_03690: PTS sugar transporter subunit IIC [K02761]
- HF650_08005: PTS sugar transporter subunit IIC [K02761]
- chbC (HF650_19145): PTS N,N'-diacetylchitobiose transporter subunit IIC [K02761]
- HF650_19550: PTS sugar transporter subunit IIC [K02761]
- manX (HF650_13365): PTS mannose transporter subunit IIAB [K02794; EC 2.7.1.191]
- HF650_13370: PTS mannose/fructose/sorbose transporter subunit IIC [K02795]
- HF650_13375: PTS mannose transporter subunit IID [K02796]
- srlB (HF650_18925): PTS glucitol/sorbitol transporter subunit IIA [K02781; EC 2.7.1.198]
- HF650_18920: PTS glucitol/sorbitol transporter subunit IIB [K02782; EC 2.7.1.198]
- srlA (HF650_18915): PTS glucitol/sorbitol transporter subunit IIC [K02783]
- fruB (HF650_15840): fused PTS fructose transporter subunit IIA/HPr protein [K11183; EC 2.7.1.202]
- fruA (HF650_15830): PTS fructose transporter subunit IIBC [K02770; EC 2.7.1.202]
- fruK (HF650_15835): 1-phosphofructokinase [K00882; EC 2.7.1.56]
- ptsP (HF650_19495): phosphoenolpyruvate--protein phosphotransferase [K08484; EC 2.7.3.9]
- npr (HF650_21285): PTS phosphocarrier protein NPr [K08485]
- ptsN (HF650_21275): PTS IIA-like nitrogen regulatory protein PtsN [K02806; EC 2.7.1.-]

Name of this pathway: Phosphotransferase system (PTS) - Kosakonia sp. SMBL-WEM22
KEGG pathway kob02060
Class: Environmental Information Processing > Membrane transport

The phosphoenolpyruvate (PEP)-dependent phosphotransferase system (PTS) is a major mechanism used by bacteria for uptake of carbohydrates, particularly hexoses, hexitols, and disaccharides, where the source of energy is from PEP. The PTS consists of two general components, enzyme I (EI) and histidine phosphocarrier protein (HPr), and of membrane-bound sugar specific permeases (enzymes II). Each enzyme II (EII) complex consists of one or two hydrophobic integral membrane domains (domains C and D) and two hydrophilic domains (domains A and B). EII complexes may exist as distinct proteins or as a single multidomain protein. The PTS catalyzes the uptake of carbohydrates and their conversion into their respective phosphoesters during transport. There are four successive phosphoryl transfers in the PTS. Initial autophosphorylation of EI, using PEP as a substrate, is followed by transfer of the phosphoryl group from EI to HPr. EIIA catalyzes the self-phosphoryl transfer from HPr after which the phosphoryl group is transferred to histidine or cysteine residues of EIIB. The sugar is transported through the membrane-bound EIIC and is phosphorylated by the appropriate sugar-specific EIIB.
